AGORA2 Helicobacter pylori Shi470: Arginine and proline metabolism
Organism: Helicobacter pylori Shi470
24 reactions and 32 genes.
Reactions are grouped by the subsystem they have in other AGORA2 strains.

reaction | equation | compartment | EC | gene rule | PMID
1P4H2CBXLAH: 1-Pyrroline-4-hydroxy-2-carboxylate aminohydrolase (decyclizing) | 1-Pyrroline-4-hydroxy-2-carboxylate + Water + proton <=> 2,5-Dioxopentanoate + Ammonium | cytoplasm | 3.5.4.22 | HPSH_RS07280 | -
5DOAN: 5-deoxyadenosine nuclosidase | 5-Deoxyadenosine + Water => 5-deoxyribose + Adenine | cytoplasm | - | - | -
ACOCT: N-acetylornithine carbamoyltransferase | N(2)-acetyl-L-ornithine + Carbamoyl phosphate => N-Acetyl-L-citrulline + hydrogenphosphate | cytoplasm | 2.1.3.9 | HPSH_RS01775 or WP_001239868.1 | -
ADMDC: Adenosylmethionine Decarboxylase | S-Adenosyl-L-methionine + proton => S-Adenosylmethioninamine + Carbon dioxide | cytoplasm | 4.1.1.50 | - | -
AMID: amidase | 4-Guanidinobutanamide + Water => 4-Guanidinobutanoate + Ammonium | cytoplasm | 3.5.1.4 | HPSH_RS01445 | -
ARGAMDTR: L-Arginine:glycine amidinotransferase | 4-Aminobutanoate + L-arginine <=> 4-Guanidinobutanoate + Ornithine | cytoplasm | - | HPSH_RS07230 or WP_001155056.1 | -
ORNTA: ornithine transaminase | 2-Oxoglutarate + Ornithine => L-Glutamate 5-semialdehyde + L-glutamate | cytoplasm | 2.6.1.13 | - | -
AMID2: amidase | Water + 2-Phenylacetamide => Ammonium + phenylacetate | cytoplasm | 3.5.1.4 | HPSH_RS01445 | -
AMID4: amidase | Acetamide + Water => Acetate + Ammonium | cytoplasm | 3.5.1.4 | HPSH_RS01445 | -
AMID5: amidase | Acrylamide + Water => acrylate + Ammonium | cytoplasm | 3.5.1.4 | HPSH_RS01445 | -
ARGDC: arginine decarboxylase | L-arginine + proton => agmatinium(2+) + Carbon dioxide | cytoplasm | 4.1.1.19 | HPSH_RS04995 or WP_001158612.1 | -
AGMD: Agmantine deiminase | agmatinium(2+) + Water => N-Carbamoylputrescine + Ammonium | cytoplasm | 3.5.3.12 | WP_000827234.1 or HPSH_RS00240 | -
CRTNIH: Creatinine iminohydrolase | creatinine + Water + proton <=> N-Methylhydantoin + Ammonium | cytoplasm | - | HPSH_RS02695 or WP_000825049.1 or HPSH_RS02685 | -
EHGLAT: L-Erythro-4-Hydroxyglutamate:2-Oxoglutarate Aminotransferase | 2-Oxoglutarate + erythro-4-hydroxy-L-glutamate(1-) => 4-hydroxy-2-oxoglutarate(2-) + L-glutamate | cytoplasm | 2.6.1.1 | WP_001147050.1 or HPSH_RS03345 | -
DDPGA: 2-dehydro-3-deoxy-phosphogluconate aldolase | 4-hydroxy-2-oxoglutarate(2-) <=> glyoxylate + Pyruvate | cytoplasm | 4.1.2.14 | (HPSH_RS05340 and HPSH_RS05340) or HPSH_RS05340 | -
GGGABADr: gamma-glutamyl-gamma aminobutyric acid dehydrogenase | gamma-glutamyl-gamma-butyraldehyde + Water + Nicotinamide adenine dinucleotide phosphate <=> gamma-glutamyl-gamma aminobutyric acid + 2 proton + Nicotinamide adenine dinucleotide phosphate - reduced | cytoplasm | 1.2.1.- | WP_000860909.1 or HPSH_RS05785 | -
GGGABARr: Gamma-glutamyl-gamma aminobutyric acid dehydrogenase, NAD | gamma-glutamyl-gamma-butyraldehyde + Water + Nicotinamide adenine dinucleotide <=> gamma-glutamyl-gamma aminobutyric acid + 2 proton + Nicotinamide adenine dinucleotide - reduced | cytoplasm | 1.2.1.- | HPSH_RS05785 or WP_000860909.1 | -
GSPMDS: Glutathionylspermidine synthetase | ATP + Reduced glutathione + Spermidine => ADP + Glutathionylspermidine + proton + hydrogenphosphate | cytoplasm | 6.3.1.8 | WP_001197181.1 | -
MTAN: methylthioadenosine nucleosidase | 5-Methylthioadenosine + Water => 5-Methylthio-D-ribose + Adenine | cytoplasm | 3.2.2.16 | - | -
P5CRyr: L-ProlineNADP+ 5-oxidoreductase | Nicotinamide adenine dinucleotide phosphate + L-proline <=> 1-Pyrroline-5-carboxylate + 2 proton + Nicotinamide adenine dinucleotide phosphate - reduced | cytoplasm | 1.5.1.2 | HPSH_RS05635 or WP_012443410.1 | -
PRO1x: L-ProlineNAD+ 5-Oxidoreductase | Nicotinamide adenine dinucleotide + L-proline => 1-Pyrroline-5-carboxylate + 2 proton + Nicotinamide adenine dinucleotide - reduced | cytoplasm | 1.5.1.2, 1.5.99.8 | WP_012443410.1 or HPSH_RS05635 | -
PROD2: Proline Dehydrogenase | Flavin adenine dinucleotide oxidized + L-proline => 1-Pyrroline-5-carboxylate + Flavin adenine dinucleotide reduced + proton | cytoplasm | 1.5.-.-, 1.5.99.8 | HPSH_RS00270 | -
PROD3: Proline dehydrogenase (trans-4-Hydroxy-L-proline) | trans-4-hydroxy-L-proline + Flavin adenine dinucleotide oxidized <=> L-1-Pyrroline-3-hydroxy-5-carboxylate + Flavin adenine dinucleotide reduced + proton | cytoplasm | 1.5.99.8 | HPSH_RS00270 | -
UREA: urease | Water + 2 proton + Urea => Carbon dioxide + 2 Ammonium | cytoplasm | 3.5.1.5 | (HPSH_RS00335 and HPSH_RS00335 and HPSH_RS00330) or ((WP_000583038.1 or HPSH_RS00315) and (WP_000843197.1 or HPSH_RS00310) and HPSH_RS00300 and (ureG or HPSH_RS00305)) or HPSH_RS02915 | -

Genes: HPSH_RS07280, HPSH_RS01775, WP_001239868.1, WP_000827234.1, HPSH_RS00240, HPSH_RS01445, HPSH_RS07230, WP_001155056.1, HPSH_RS04995, WP_001158612.1, HPSH_RS02695, WP_000825049.1, HPSH_RS02685, HPSH_RS05340, WP_001147050.1, HPSH_RS03345, WP_000860909.1, HPSH_RS05785, WP_001197181.1, HPSH_RS05635, WP_012443410.1, HPSH_RS00270, HPSH_RS00335, HPSH_RS00330, WP_000583038.1, HPSH_RS00315, WP_000843197.1, HPSH_RS00310, HPSH_RS00300, ureG, HPSH_RS00305, HPSH_RS02915